Fatty acid activation in Clostridium papyrosolvens DSM 2782
Subsystem of EMBL GEMs Clostridium papyrosolvens DSM 2782, a genome-scale metabolic model of Clostridium papyrosolvens DSM 2782. It holds 3 reactions and 4 genes.
The model file names no subsystems; reactions are grouped by the subsystem or pathway that their identifiers have in BiGG, VMH, KEGG or MetaCyc, so a group may be only a fragment of its pathway.

1. Fatty acid  CoA ligase  hexadecanoate (FACOAL160), EC 6.2.1.3
   ATP + CoA + Hexadecanoate (n-C16:0) => AMP + Palmitoyl-CoA (n-C16:0CoA) + Diphosphate  (cytosol)
   Genes: WP_004617825.1 or WP_004618674.1 or WP_004618812.1 or WP_081580246.1

2. Fatty acid  CoA ligase  hexadecenoate (FACOAL161)
   ATP + CoA + Hexadecenoate (n-C16:1) => AMP + Hexadecenoyl-CoA (n-C16:1CoA) + Diphosphate  (cytosol)
   Genes: WP_004617825.1 or WP_004618674.1 or WP_004618812.1

3. Fatty acid  CoA ligase  octadecenoate (FACOAL181)
   ATP + CoA + Octadecenoate (n-C18:1) => AMP + Octadecenoyl-CoA (n-C18:1CoA) + Diphosphate  (cytosol)
   Genes: WP_004617825.1 or WP_004618674.1 or WP_004618812.1